A KEGG organism pathway
Organism: Weissella viridescens (Prokaryotes > Bacteria > Bacilli > Weissella)
Projected from a reference pathway through KEGG orthologs, so not all of it need apply to this organism.

Reaction sequence 1:
1. ADP => dADP. dADP + Thioredoxin disulfide + H2O <=> Thioredoxin + ADP (R02017, EC 1.17.4.1). Catalysed by ribonucleoside-diphosphate reductase alpha chain: nrdE (IE337_02630); ribonucleoside-diphosphate reductase beta chain: nrdF (IE337_02635).
2. dADP <=> dATP. ATP + dADP <=> ADP + dATP (R01137, EC 2.7.4.6). Catalysed by nucleoside-diphosphate kinase: ndk (IE337_02110).
3. New starting compound: GDP => dGDP. dGDP + Thioredoxin disulfide + H2O <=> GDP + Thioredoxin (R02019, EC 1.17.4.1). Catalysed by ribonucleoside-diphosphate reductase alpha chain: nrdE; ribonucleoside-diphosphate reductase beta chain: nrdF.
4. dGDP <=> dGTP. ATP + dGDP <=> ADP + dGTP (R01857, EC 2.7.4.6). Catalysed by nucleoside-diphosphate kinase: ndk.
5. New starting compound: CDP => dCDP. dCDP + Thioredoxin disulfide + H2O <=> Thioredoxin + CDP (R02024, EC 1.17.4.1). Catalysed by ribonucleoside-diphosphate reductase alpha chain: nrdE; ribonucleoside-diphosphate reductase beta chain: nrdF.
6. dCDP <=> dCTP. ATP + dCDP <=> ADP + dCTP (R02326, EC 2.7.4.6). Catalysed by nucleoside-diphosphate kinase: ndk.
7. New starting compound: UDP <=> dUDP. dUDP + Thioredoxin disulfide + H2O <=> Thioredoxin + UDP (R02018, EC 1.17.4.1). Catalysed by ribonucleoside-diphosphate reductase alpha chain: nrdE; ribonucleoside-diphosphate reductase beta chain: nrdF.
8. dUDP <=> dUTP. ATP + dUDP <=> ADP + dUTP (R02331, EC 2.7.4.6). Catalysed by nucleoside-diphosphate kinase: ndk.

Reaction sequence 2:
1. UDP <=> dUDP. Reaction R02018 (nrdE, nrdF), as in step 7 of reaction sequence 1.
2. dUDP <=> dUTP. Reaction R02331 (ndk), as in step 8 of reaction sequence 1.
3. dUTP => dUMP. dUTP + H2O <=> dUMP + Diphosphate (R02100, EC 3.6.1.23). Catalysed by dUTP diphosphatase: IE337_01450.
4. dUMP => dTMP. dUMP + 5,10-Methylenetetrahydrofolate <=> Dihydrofolate + dTMP (R02101, EC 2.1.1.45). Catalysed by thymidylate synthase: IE337_07745.
5. dTMP => dTDP. ATP + dTMP <=> ADP + dTDP (R02094, EC 2.7.4.9). Catalysed by dTMP kinase: IE337_00845.
6. dTDP <=> dTTP. ATP + dTDP <=> ADP + dTTP (R02093, EC 2.7.4.6). Catalysed by nucleoside-diphosphate kinase: ndk.

Reaction sequence 3:
1. IMP => Xanthosine 5'-phosphate. IMP + NAD+ + H2O <=> Xanthosine 5'-phosphate + NADH + H+ (R01130, EC 1.1.1.205). Catalysed by IMP dehydrogenase: IE337_03330.
2. Xanthosine 5'-phosphate => GMP. ATP + Xanthosine 5'-phosphate + Ammonia <=> AMP + Diphosphate + GMP (R01230, EC 6.3.5.2). Catalysed by GMP synthase (glutamine-hydrolysing): guaA (IE337_00145). Alternatively: ATP + Xanthosine 5'-phosphate + L-Glutamine + H2O <=> AMP + Diphosphate + GMP + L-Glutamate (R01231, EC 6.3.5.2). Catalysed by GMP synthase (glutamine-hydrolysing): guaA.
3. GMP <=> GDP. ATP + GMP <=> ADP + GDP (R00332, EC 2.7.4.8). Catalysed by guanylate kinase: gmk (IE337_02430), IE337_07075.
4. GDP <=> GTP. ATP + GDP <=> ADP + GTP (R00330, EC 2.7.4.6). Catalysed by nucleoside-diphosphate kinase: ndk.

Reaction sequence 4:
1. UMP <=> UDP. ATP + UMP <=> ADP + UDP (R00158, EC 2.7.4.22). Catalysed by uridylate kinase: IE337_05340.
2. UDP <=> UTP. ATP + UDP <=> ADP + UTP (R00156, EC 2.7.4.6). Catalysed by nucleoside-diphosphate kinase: ndk.
3. UTP => CTP. ATP + UTP + Ammonia <=> ADP + Orthophosphate + CTP (R00571, EC 6.3.4.2). Catalysed by CTP synthase: IE337_07140. Alternatively: ATP + UTP + L-Glutamine + H2O <=> ADP + Orthophosphate + CTP + L-Glutamate (R00573, EC 6.3.4.2). Catalysed by CTP synthase: IE337_07140.
4. CTP <=> CDP. ATP + CDP <=> ADP + CTP (R00570, EC 2.7.4.6). Catalysed by nucleoside-diphosphate kinase: ndk.

Reaction sequence 5:
1. IMP => N6-(1,2-Dicarboxyethyl)-AMP. GTP + IMP + L-Aspartate <=> GDP + Orthophosphate + N6-(1,2-Dicarboxyethyl)-AMP (R01135, EC 6.3.4.4). Catalysed by adenylosuccinate synthase: IE337_06855.
2. N6-(1,2-Dicarboxyethyl)-AMP => AMP. N6-(1,2-Dicarboxyethyl)-AMP <=> Fumarate + AMP (R01083, EC 4.3.2.2). Catalysed by adenylosuccinate lyase: purB (IE337_05965).
3. AMP <=> ADP. ATP + AMP <=> 2 ADP (R00127, EC 2.7.4.3). Catalysed by adenylate kinase: IE337_01010.
4. ADP <=> ATP. ATP + NDP <=> ADP + Nucleoside triphosphate (R00331, EC 2.7.4.6). Catalysed by nucleoside-diphosphate kinase: ndk.

Further reactions:
  IMP => Inosine. IMP + H2O <=> Inosine + Orthophosphate (R01126, EC 3.1.3.5). Catalysed by 5'-nucleotidase: IE337_00185.
  AMP => Adenosine. AMP + H2O <=> Adenosine + Orthophosphate (R00183, EC 3.1.3.5). Catalysed by 5'-nucleotidase: IE337_00185.
  GMP => Guanosine. GMP + H2O <=> Guanosine + Orthophosphate (R01227, EC 3.1.3.5). Catalysed by 5'-nucleotidase: IE337_00185.
  Adenine <=> AMP. AMP + Diphosphate <=> Adenine + 5-Phospho-alpha-D-ribose 1-diphosphate (R00190, EC 2.4.2.7). Catalysed by adenine phosphoribosyltransferase: IE337_05385.
  Adenine => Hypoxanthine. Adenine + H2O <=> Hypoxanthine + Ammonia (R01244, EC 3.5.4.2). Catalysed by adenine deaminase: ade (IE337_04775).
  Hypoxanthine => IMP. IMP + Diphosphate <=> Hypoxanthine + 5-Phospho-alpha-D-ribose 1-diphosphate (R01132, EC 2.4.2.8). Catalysed by hypoxanthine phosphoribosyltransferase: IE337_06850, hpt (IE337_07590).
  GMP => IMP. IMP + Ammonia + NADP+ <=> GMP + NADPH + H+ (R01134, EC 1.7.1.7). Catalysed by GMP reductase: IE337_06685.
  dGMP => Deoxyguanosine. dGMP + H2O <=> Deoxyguanosine + Orthophosphate (R01968, EC 3.1.3.5). Catalysed by 5'-nucleotidase: IE337_00185.
  Guanine => GMP. GMP + Diphosphate <=> Guanine + 5-Phospho-alpha-D-ribose 1-diphosphate (R01229, EC 2.4.2.22, 2.4.2.8). Catalysed by hypoxanthine phosphoribosyltransferase: IE337_06850, hpt; xanthine phosphoribosyltransferase: IE337_07490.
  dGMP <=> dGDP. ATP + dGMP <=> ADP + dGDP (R02090, EC 2.7.4.8). Catalysed by guanylate kinase: gmk, IE337_07075.
  Uracil => UMP. UMP + Diphosphate <=> Uracil + 5-Phospho-alpha-D-ribose 1-diphosphate (R00966, EC 2.4.2.9). Catalysed by uracil phosphoribosyltransferase: upp (IE337_00665); pyrimidine operon attenuation protein / uracil phosphoribosyltransferase: pyrR (IE337_05985).
  UMP => Uridine. UMP + H2O <=> Uridine + Orthophosphate (R00963, EC 3.1.3.5). Catalysed by 5'-nucleotidase: IE337_00185.
  Uridine => UMP. ATP + Uridine <=> ADP + UMP (R00964, EC 2.7.1.48). Catalysed by uridine kinase: udk (IE337_03865).
  Uridine => UMP. GTP + Uridine <=> GDP + UMP (R00968, EC 2.7.1.48). Catalysed by uridine kinase: udk.
  CMP => Cytidine. CMP + H2O <=> Cytidine + Orthophosphate (R00511, EC 3.1.3.5). Catalysed by 5'-nucleotidase: IE337_00185.
  Cytidine => CMP. ATP + Cytidine <=> ADP + CMP (R00513, EC 2.7.1.48). Catalysed by uridine kinase: udk.
  CMP <=> CDP. ATP + CMP <=> ADP + CDP (R00512, EC 2.7.4.25). Catalysed by CMP/dCMP kinase: IE337_05200.
  Cytidine => CMP. GTP + Cytidine <=> GDP + CMP (R00517, EC 2.7.1.48). Catalysed by uridine kinase: udk.
  Cytidine => Uridine. Cytidine + H2O <=> Uridine + Ammonia (R01878, EC 3.5.4.5). Catalysed by cytidine deaminase: IE337_01615.
  dCMP => dUMP. dCMP + H2O <=> dUMP + Ammonia (R01663, EC 3.5.4.12). Catalysed by dCMP deaminase: IE337_07750.
  dUMP => dUDP. ATP + dUMP <=> ADP + dUDP (R02098, EC 2.7.4.9). Catalysed by dTMP kinase: IE337_00845.
  dUMP => Deoxyuridine. dUMP + H2O <=> Deoxyuridine + Orthophosphate (R02102, EC 3.1.3.5). Catalysed by 5'-nucleotidase: IE337_00185.
  Deoxyuridine => dUMP. ATP + Deoxyuridine <=> ADP + dUMP (R02099, EC 2.7.1.21). Catalysed by thymidine kinase: IE337_00640.
  dCMP => Deoxycytidine. dCMP + H2O <=> Deoxycytidine + Orthophosphate (R01664, EC 3.1.3.5). Catalysed by 5'-nucleotidase: IE337_00185.
  dCMP <=> dCDP. ATP + dCMP <=> ADP + dCDP (R01665, EC 2.7.4.25). Catalysed by CMP/dCMP kinase: IE337_05200.
  Deoxycytidine => Deoxyuridine. Deoxycytidine + H2O <=> Deoxyuridine + Ammonia (R02485, EC 3.5.4.5). Catalysed by cytidine deaminase: IE337_01615.
  dTMP => Thymidine. dTMP + H2O <=> Thymidine + Orthophosphate (R01569, EC 3.1.3.5). Catalysed by 5'-nucleotidase: IE337_00185.
  Thymidine => dTMP. ATP + Thymidine <=> ADP + dTMP (R01567, EC 2.7.1.21). Catalysed by thymidine kinase: IE337_00640.
  Xanthine => Xanthosine 5'-phosphate. Xanthosine 5'-phosphate + Diphosphate <=> Xanthine + 5-Phospho-alpha-D-ribose 1-diphosphate (R02142, EC 2.4.2.22, 2.4.2.8). Catalysed by hypoxanthine phosphoribosyltransferase: IE337_06850, hpt; xanthine phosphoribosyltransferase: IE337_07490.
  Xanthosine 5'-phosphate => Xanthosine. Xanthosine 5'-phosphate + H2O <=> Xanthosine + Orthophosphate (R02719, EC 3.1.3.5). Catalysed by 5'-nucleotidase: IE337_00185.
  XTP => Xanthosine 5'-phosphate. XTP + H2O <=> Xanthosine 5'-phosphate + Diphosphate (R02720, EC 3.6.1.66). Catalysed by XTP/dITP diphosphohydrolase: IE337_03555, IE337_05590.
  dIDP <=> dITP. ATP + dIDP <=> ADP + dITP (R03530, EC 2.7.4.6). Catalysed by nucleoside-diphosphate kinase: ndk.
  dITP => 2'-Deoxyinosine 5'-phosphate. dITP + H2O <=> 2'-Deoxyinosine 5'-phosphate + Diphosphate (R03531, EC 3.6.1.66). Catalysed by XTP/dITP diphosphohydrolase: IE337_03555, IE337_05590.
  2'-Deoxyinosine 5'-phosphate => Deoxyinosine. 2'-Deoxyinosine 5'-phosphate + H2O <=> Deoxyinosine + Orthophosphate (R12958, EC 3.1.3.5). Catalysed by 5'-nucleotidase: IE337_00185.
  IDP <=> ITP. ATP + IDP <=> ADP + ITP (R00722, EC 2.7.4.6). Catalysed by nucleoside-diphosphate kinase: ndk.
  dAMP <=> dADP. ATP + dAMP <=> ADP + dADP (R01547, EC 2.7.4.3). Catalysed by adenylate kinase: IE337_01010.
  dAMP => Deoxyadenosine. dAMP + H2O <=> Deoxyadenosine + Orthophosphate (R02088, EC 3.1.3.5). Catalysed by 5'-nucleotidase: IE337_00185.

This pathway is Nucleotide metabolism - Weissella viridescens.
KEGG pathway wvr01232
Class: Pathway map

Modules complete in this genome:
  Adenine ribonucleotide biosynthesis, IMP => ADP,ATP (M00049)
  Guanine ribonucleotide biosynthesis, IMP => GDP,GTP (M00050)
  Pyrimidine ribonucleotide biosynthesis, UMP => UDP/UTP,CDP/CTP (M00052)
  Deoxyribonucleotide biosynthesis, ADP/GDP/CDP/UDP => dATP/dGTP/dCTP/dUTP (M00053)
  Pyrimidine deoxyribonucleotide biosynthesis, UDP => dTTP (M00938)
